Glycine, serine and threonine metabolism in Parahaemophilus pittmaniae
Subsystem of 249188.3 (emmamglass/ProbioticsAndWomensHealth), a genome-scale metabolic model of Parahaemophilus pittmaniae. It holds 22 reactions and 25 genes.
The model file names no subsystems; reactions are grouped by the subsystem or pathway that their identifiers have in BiGG, VMH, KEGG or MetaCyc, so a group may be only a fragment of its pathway.
Identifiers like bco:Bcell_3360 are KEGG genes, often of other species, which seem to stand in for this genome's matching genes.

- Ectoine + H2O ⇌ (2S)-2-acetamido-4-aminobutanoate in the cytosol. R09800 (EC 3.5.4.44), encoded by bco:Bcell_3360.
- H2O + (2S)-2-acetamido-4-aminobutanoate ⇌ Acetate + L-2,4-Diaminobutyrate in the cytosol. N2-acetyl-L-2,4-diaminobutanoate amidohydrolase (EC 3.5.1.-, 3.5.1.125), encoded by daa:AKL17_0185.
- L-Aspartate4-semialdehyde + L-Glutamate ⇌ L-2,4-Diaminobutyrate + 2-Oxoglutarate in the cytosol. L-2,4-diaminobutyrate:2-oxoglutarate 4-aminotransferase (EC 2.6.1.-, 2.6.1.76), encoded by hpit:NCTC13334_01172.
- phosphoserine + 2-Oxoglutarate ⇌ L-Glutamate + 3-Phosphonooxypyruvate in the cytosol. 3Php Transaminase (EC 2.6.1.52), encoded by hpit:NCTC13334_01964.
- 3-Phosphoglycerate + NAD ⇌ 3-Phosphonooxypyruvate + NADH + H+ in the cytosol. Phosphoglycerate Dehydrogenase (EC 1.1.1.95), encoded by hpit:NCTC13334_00318.
- H+ + L-2,4-Diaminobutyrate → 1,3-Propanediamine + CO2 in the cytosol. L-2,4-diaminobutanoate carboxy-lyase (EC 4.1.1.86), encoded by hpit:NCTC13334_01173.
- ATP + L-Aspartate ⇌ 4-Phospho-L-aspartate + ADP in the cytosol. Aspartate Kinase (EC 2.7.2.4), encoded by hpit:NCTC13334_01437 or hpit:NCTC13334_02006.
- NADPH + H+ + 4-Phospho-L-aspartate ⇌ NADP + Phosphate + L-Aspartate4-semialdehyde in the cytosol. Aspartate-Semialdehyde Dehydrogenase (EC 1.2.1.11), encoded by kci:CKCE_0405 or arv:C7N77_12120 or hpit:NCTC13334_00676.
- L-Homoserine + NAD ⇌ NADH + H+ + L-Aspartate4-semialdehyde in the cytosol. Homoserine Dehydrogenase (EC 1.1.1.3), encoded by hpit:NCTC13334_02006.
- NADP + L-Homoserine ⇌ NADPH + H+ + L-Aspartate4-semialdehyde in the cytosol. Homoserine Dehydrogenase (EC 1.1.1.3), encoded by hpit:NCTC13334_02006.
- Creatine + H2O → Urea + Sarcosine in the cytosol. Creatine amidinohydrolase (EC 3.5.3.3), encoded by rbg:BG454_11820.
- ATP + L-Homoserine → O-Phospho-L-homoserine + ADP + H+ in the cytosol. ATP:L-homoserine O-phosphotransferase (EC 2.7.1.39), encoded by eex:EZJ17_08315 or hpit:NCTC13334_02005.
- H2O + O-Phospho-L-homoserine → Phosphate + L-Threonine in the cytosol. O-Phospho-L-homoserine phospho-lyase (adding water) (EC 4.2.3.1, 4.2.99.2), encoded by hpit:NCTC13334_02004.
- L-Threonine → NH3 + 2-Oxobutyrate in the cytosol. L-serine dehydratase (EC 4.3.1.19), encoded by hpit:NCTC13334_00663.
- NAD + Glycerate ⇌ Hydroxypyruvate + NADH + H+ in the cytosol. D-Glycerate Dehydrogenase (EC 1.1.1.26, 1.1.1.29, 1.1.1.81), encoded by hpit:NCTC13334_01864.
- S-Aminomethyldihydrolipoylprotein + Tetrahydrofolate ⇌ NH3 + 5-10-Methylenetetrahydrofolate + Dihydrolipolprotein in the cytosol. S-Aminomethyldihydrolipoylprotein:(6S)-Tetrahydrofolate Aminomethyltransferase (Ammonia-Forming) (EC 2.1.2.10), encoded by mym:A176_000558.
- L-Serine + Tetrahydrofolate ⇌ Glycine + 5-10-Methylenetetrahydrofolate + H2O in the cytosol. 5,10-Methylenetetrahydrofolate:glycine hydroxymethyltransferase (EC 2.1.2.1), encoded by hpit:NCTC13334_00061.
- Dihydrolipolprotein + NAD ⇌ Lipoylprotein + NADH + H+ in the cytosol. dihydrolipoylprotein:NAD+ oxidoreductase (EC 1.8.1.4), encoded by hpit:NCTC13334_01350.
- H2O + phosphoserine → Phosphate + L-Serine in the cytosol. L-O-Phosphoserine phosphohydrolase (EC 3.1.3.3), encoded by hpit:NCTC13334_00203.
- L-Serine + Indoleglycerol phosphate ⇌ H2O + L-Tryptophan + Glyceraldehyde3-phosphate in the cytosol. Tryptophan Synthase (EC 4.2.1.20), encoded by hpit:NCTC13334_01784 or hpit:NCTC13334_01783.
- L-Serine → NH3 + Pyruvate in the cytosol. L-Serine Ammonia-Lyase (EC 4.2.1.13, 4.3.1.17, 4.3.1.19), encoded by hpit:NCTC13334_00663 or hpit:NCTC13334_00168.
- L-Serine + CDP-diacylglycerol ⇌ CMP + H+ + ps_BS in the cytosol. Cdp-Diacylglycerol:L-Serine 3-Phosphatidyltransferase (EC 2.7.8.8), encoded by hpit:NCTC13334_02010.

Genes: hpit:NCTC13334_01784, hpit:NCTC13334_01783, bco:Bcell_3360, hpit:NCTC13334_00061, hpit:NCTC13334_00318, hpit:NCTC13334_01437, hpit:NCTC13334_02006, hpit:NCTC13334_01172, rbg:BG454_11820, hpit:NCTC13334_00663, hpit:NCTC13334_00168, eex:EZJ17_08315, hpit:NCTC13334_02005, kci:CKCE_0405, arv:C7N77_12120, hpit:NCTC13334_00676, hpit:NCTC13334_01350, hpit:NCTC13334_02010, hpit:NCTC13334_01964, daa:AKL17_0185, hpit:NCTC13334_01864, hpit:NCTC13334_01173, hpit:NCTC13334_02004, mym:A176_000558, hpit:NCTC13334_00203